Reactions with no subsystem in an organism or community that the file does not name (part 1 of 5)
Subsystem of iSB1139 (Fxe/biomodels), a genome-scale metabolic model of an organism or community that the file does not name. It holds 873 reactions and 825 genes.

1. maleate cis-trans isomerase (ENZRXN3EM_637)
   maleate <-> fumarate  (cytoplasm)
   Genes: PFLU2797

2. adenylosuccinate lyase (ENZRXN3EM_558)
   adenylo-succinate <-> fumarate + AMP  (cytoplasm)
   Genes: PFLU3813

3. argininosuccinate lyase (ENZRXN3EM_219)
   L-arginino-succinate <-> fumarate + L-arginine  (cytoplasm)
   Genes: PFLU5936

4. putative fumarate hydratase__fumarase C (fumarate hydratase Class II)__fumarate hydratase class II (ENZRXN3EM_1418__ENZRXN3EM_46_ENZRXN3EM_889)
   malate <-> fumarate + H2O  (cytoplasm)
   Genes: PFLU4952 or PFLU4314 or PFLU0874

5. adenylosuccinate lyase (ENZRXN3EM_557)
   5'-phosphoribosyl-4-(N-succinocarboxamide)-5-aminoimidazole <-> fumarate + AICAR  (cytoplasm)
   Genes: PFLU3813

6. AICAR transformylase (ENZRXN3EM_1574)
   N10-formyl-THF + AICAR <-> phosphoribosyl-formamido-carboxamide + tetrahydrofolate  (cytoplasm)
   Genes: PFLU0612

7. bifunctional purine biosynthesis protein PurH (ENZRXN3EM_926)
   H2O + inosine-5'-phosphate <-> phosphoribosyl-formamido-carboxamide  (cytoplasm)
   Genes: PFLU0612

8. Spontaneous: Formaldehyde to 5,10-methylene-THF (MVRXN_260)
   formaldehyde + tetrahydrofolate -> H2O + 5,10-methylene-THF  (cytoplasm)

9. 3-methyl-2-oxobutanoate hydroxymethyltransferase (ENZRXN3EM_1441)
   H2O + 2-keto-isovalerate + 5,10-methylene-THF -> 2-dehydropantoate + tetrahydrofolate  (cytoplasm)
   Genes: PFLU5241

10. putative 2-dehydropantoate 2-reductase__2-dehydropantoate 2-reductase (ENZRXN3EM_1118__ENZRXN3EM_373)
   H+ + NADPH + 2-dehydropantoate -> L-pantoate + NADP+  (cytoplasm)
   Genes: PFLU1707 or PFLU4928

11. pantoate--beta-alanine ligase (ENZRXN3EM_1442)
   L-pantoate + beta-alanine + ATP -> pantothenate + AMP + diphosphate  (cytoplasm)
   Genes: PFLU5242

12. pantothenate kinase (ENZRXN3EM_1526)
   pantothenate + ATP -> ADP + D-4'-phosphopantothenate  (cytoplasm)
   Genes: PFLU5542

13. coenzyme A biosynthesis bifunctional protein (ENZRXN3EM_205)
   L-cysteine + CTP + D-4'-phosphopantothenate -> R-4'-phosphopantothenoyl-L-cysteine + CMP + diphosphate  (cytoplasm)
   Genes: PFLU5983

14. 4'-phosphopantothenoylcysteine decarboxylase (ENZRXN3EM_1528)
   R-4'-phosphopantothenoyl-L-cysteine -> pantetheine 4'-phosphate + CO2  (cytoplasm)
   Genes: PFLU5983

15. putative acyl carrier protein phosphodiesterase__acyl carrier protein phosphodiesterase (ENZRXN3EM_1219__ENZRXN3EM_443)
   ACP + H2O <-> pantetheine 4'-phosphate + apo-[acp]  (cytoplasm)
   Genes: PFLU2813 or PFLU4529

16. phosphopantetheine adenylyltransferase (ENZRXN3EM_241)
   pantetheine 4'-phosphate + ATP -> dephospho-CoA + diphosphate  (cytoplasm)
   Genes: PFLU5791

17. MdcB; 2-(5''-triphosphoribosyl)-3'-dephosphocoenzyme-A synthase (ENZRXN3EM_41)
   ATP + dephospho-CoA <-> 2'-(5''-triphosphoribosyl)-3'-dephospho-CoA + adenine  (cytoplasm)
   Genes: PFLU5742

18. adenine phosphoribosyltransferase (ENZRXN3EM_440)
   5-phosphoribosyl 1-pyrophosphate + adenine -> AMP + diphosphate  (cytoplasm)
   Genes: PFLU4571

19. dephospho-CoA kinase (ENZRXN3EM_900)
   ATP + dephospho-CoA -> ADP + CoA  (cytoplasm)
   Genes: PFLU0789

20. PcpS; phosphopanteinyl transferase (MVRXN_274)
   apo-[acp] + CoA -> ACP + H+ + adenosine-3',5'-bisphosphate  (cytoplasm)
   Genes: PFLU4722

21. acetyl-CoA:ACP transacylase (ENZRXN3EM_1571)
   ACP + acetyl-CoA <-> acetylACP + CoA  (cytoplasm)
   Genes: PFLU3201 or PFLU1835

22. 3-oxoacyl-[acyl-carrier-protein] synthase__3-oxoacyl-[acyl-carrier-protein] synthase I__3-oxoacyl-[acyl-carrier-protein] synthase II__putative 3-oxoacyl-(Acyl-carrier-protein) synthase III (ENZRXN3EM_1246__ENZRXN3EM_727__ENZRXN3EM_953__ENZRXN3EM_1115)
   acetylACP + malonylACP -> ACP + acetoacetylACP + CO2  (cytoplasm)
   Genes: PFLU3201 or PFLU1835 or PFLU0420 or PFLU1666

23. malonyl CoA-acyl carrier protein transacylase__putative malonyl-CoA-acyl carrier protein transacylase (ENZRXN3EM_1398__ENZRXN3EM_1463)
   ACP + malonyl-CoA <-> malonylACP + CoA  (cytoplasm)
   Genes: PFLU4706 or PFLU5737

24. 3-oxoacyl-[acyl-carrier-protein] synthase (n-C10:0)__3-oxoacyl-[acyl-carrier-protein] synthase (n-C10:0) (MVRXN_106__MVRXN_117)
   H+ + Octanoyl-ACP (n-C8:0ACP) + malonylACP -> ACP + 3-Oxodecanoyl-[acyl-carrier protein] + CO2  (cytoplasm)
   Genes: PFLU4307 or PFLU1835

25. LpxD; UDP-3-O-[3-hydroxymyristoyl] glucosamine N-acyltransferase (ENZRXN3EM_80)
   UDP-3-O-(3-hydroxymyristoyl)glucosamine + (R)-3-Hydroxytetradecanoyl-[acyl-carrier protein] <-> ACP + UDP-2,3-bis(3-hydroxymyristoyl)glucosamine  (cytoplasm)
   Genes: PFLU1280

26. myristoyl-acyl carrier protein (ACP)-dependent acyltransferase__myristoyl-acyl carrier protein (ACP)-dependent acyltransferase (ENZRXN3EM_3452__ENZRXN3EM_3454)
   KDO2-(palmitoleoyl)-lipid IVA + myristoylACP <-> ACP + KDO2-lipid A, cold adapted  (cytoplasm)
   Genes: PFLU4368 or PFLU0013

27. myristoyl-acyl carrier protein (ACP)-dependent acyltransferase (ENZRXN3EM_1852)
   KDO2-(lauroyl)-lipid IVA + myristoylACP <-> ACP + KDO2-lipid A  (cytoplasm)
   Genes: PFLU4368

28. (R)-3-hydroxydecanoyl-ACP:CoA transacylase (ENZRXN3EM_66)
   (R)-3-Hydroxydecanoyl-[acyl-carrier protein] + CoA <-> ACP + beta-hydroxydecanoyl-CoA  (cytoplasm)
   Genes: PFLU1434

29. palmitoleoyl acyltransferase__palmitoleoyl acyltransferase (ENZRXN3EM_3456__ENZRXN3EM_3458)
   KDO2-lipid IVA + cis-hexadec-9-enoyl-[acyl-carrier protein] (n-C16:1) <-> ACP + KDO2-(palmitoleoyl)-lipid IVA  (cytoplasm)
   Genes: PFLU4368 or PFLU0013

30. lipid A biosynthesis lauroyl acyltransferase__lipid A biosynthesis lauroyl acyltransferase (ENZRXN3EM_1022__ENZRXN3EM_1369)
   KDO2-lipid IVA + Dodecanoyl-ACP (n-C12:0ACP) <-> ACP + KDO2-(lauroyl)-lipid IVA  (cytoplasm)
   Genes: PFLU0013 or PFLU4368

31. WaaC / RfaC; lipopolysaccharide heptosyltransferase-1 (ENZRXN3EM_33)
   KDO2-lipid A + ADP-L-glycero-D-manno-heptose <-> heptosyl-KDO2-lipid A + ADP  (cytoplasm)
   Genes: PFLU0463

32. ADP-heptose--LPS heptosyltransferase II (ENZRXN3EM_1046)
   heptosyl-KDO2-lipid A + ADP-L-glycero-D-manno-heptose <-> heptosyl2-KDO2-lipid A + ADP  (cytoplasm)
   Genes: PFLU0462

33. lipopolysaccharide glucosyltransferase I (ENZRXN3EM_1581)
   heptosyl2-KDO2-lipid A + UDP-D-glucose <-> glucosyl-heptosyl2-KDO2-lipid A + UDP  (cytoplasm)
   Genes: PFLU0464

34. lipopolysaccharide core biosynthesis protein (ENZRXN3EM_1579)
   glucosyl-heptosyl2-KDO2-lipid A + ATP <-> glucosyl-heptosyl2-KDO2-lipid A-phosphate + ADP  (cytoplasm)
   Genes: PFLU0465

35. lipid-A-disaccharide synthase (ENZRXN3EM_828)
   2,3-bis(3-hydroxymyristoyl)-beta-D-glucosaminyl 1-phosphate + UDP-2,3-bis(3-hydroxymyristoyl)glucosamine -> lipid A disaccharide + UDP  (cytoplasm)
   Genes: PFLU1283

36. tetraacyldisaccharide 4'-kinase (ENZRXN3EM_567)
   lipid A disaccharide + ATP -> lipid IVA + ADP  (cytoplasm)
   Genes: PFLU3772

37. 3-deoxy-d-manno-octulosonic-acid transferase (ENZRXN3EM_1047)
   lipid IVA + CMP-3-deoxy-D-manno-octulosonate <-> (KDO)-lipid IVA + CMP  (cytoplasm)
   Genes: PFLU0490

38. KDO transferase (ENZRXN3EM_1844)
   (KDO)-lipid IVA + CMP-3-deoxy-D-manno-octulosonate <-> KDO2-lipid IVA + CMP  (cytoplasm)
   Genes: PFLU0490

39. UDP-2,3-diacylglucosamine hydrolase (ENZRXN3EM_3924)
   H2O + UDP-2,3-bis(3-hydroxymyristoyl)glucosamine <-> 2,3-bis(3-hydroxymyristoyl)-beta-D-glucosaminyl 1-phosphate + UMP  (cytoplasm)
   Genes: PFLU3874

40. 5'-nucleotidase (UMP) (MVRXN_232)
   H2O + UMP -> phosphate + uridine  (cytoplasm)
   Genes: PFLU1299

41. Nucleoside hydrolase (uridine); IunH (MVRXN_282)
   H2O + uridine -> uracil + D-ribose  (cytoplasm)
   Genes: PFLU4154

42. ribosomal large subunit pseudouridine synthase C__tRNA pseudouridine synthase B__ribosomal large subunit pseudouridine synthase B__ribosomal large subunit pseudouridine synthase A__pseudouridylate synthase I (ENZRXN3EM_1399__ENZRXN3EM_319__ENZRXN3EM_385__ENZRXN3EM_457__ENZRXN3EM_477)
   uracil + D-ribose-5-phosphate <-> H2O + pseudouridine 5'-phosphate  (cytoplasm)
   Genes: PFLU4713 or PFLU5251 or PFLU4874 or PFLU4372 or PFLU4189

43. PydA; dihydropyrimidine dehydrogenase (ENZRXN3EM_50)
   NADP+ + dihydrouracil <-> H+ + NADPH + uracil  (cytoplasm)
   Genes: PFLU3944

44. uracil phosphoribosyltransferase__bifunctional protein [pyrimidine operon regulatory protein; uracil phosphoribosyltransferase] (ENZRXN3EM_880__ENZRXN3EM_244)
   uracil + 5-phosphoribosyl 1-pyrophosphate -> UMP + diphosphate  (cytoplasm)
   Genes: PFLU0899 or PFLU5757

45. uridylate kinase (ENZRXN3EM_1091)
   UMP + ATP <-> UDP + ADP  (cytoplasm)
   Genes: PFLU1272

46. putative ribokinase (ENZRXN3EM_1339)
   D-ribose + ATP -> ADP + D-ribose-5-phosphate  (cytoplasm)
   Genes: PFLU4156

47. ribose-phosphate pyrophosphokinase (ENZRXN3EM_916)
   ATP + D-ribose-5-phosphate <-> 5-phosphoribosyl 1-pyrophosphate + AMP  (cytoplasm)
   Genes: PFLU0732

48. xanthine phosphoribosyltransferase (ENZRXN3EM_1476)
   hypoxanthine + 5-phosphoribosyl 1-pyrophosphate -> inosine-5'-phosphate + diphosphate  (cytoplasm)
   Genes: PFLU5962

49. inosine-5'-monophosphate dehydrogenase (ENZRXN3EM_357)
   H2O + inosine-5'-phosphate + NAD+ -> H+ + NADH + xanthosine-5-phosphate  (cytoplasm)
   Genes: PFLU5044

50. putative glutamine amidotransferase__GMP synthase (glutamine-hydrolyzing) (ENZRXN3EM_117_ENZRXN3EM_358)
   H2O + L-glutamine + xanthosine-5-phosphate + ATP -> GMP + L-glutamate + AMP + diphosphate  (cytoplasm)
   Genes: PFLU2324 or PFLU5043

51. HAD8 (ENZRXN3EM_1567)
   GMP + H2O -> guanosine + phosphate  (cytoplasm)
   Genes: PFLU1299

52. nucleoside hydrolase (MVRXN_238)
   guanosine + H2O -> guanine + D-ribose  (cytoplasm)
   Genes: PFLU4154

53. putative hypoxanthine-guanine phosphoribosyltransferase__xanthine phosphoribosyltransferase (ENZRXN3EM_1068__ENZRXN3EM_1477)
   guanine + 5-phosphoribosyl 1-pyrophosphate -> GMP + diphosphate  (cytoplasm)
   Genes: PFLU0900 or PFLU5962

54. guanylate kinase (ENZRXN3EM_200)
   GMP + ATP <-> GDP + ADP  (cytoplasm)
   Genes: PFLU5993

55. guanine deaminase (ENZRXN3EM_434)
   guanine + H2O <-> xanthine + ammonia  (cytoplasm)
   Genes: PFLU4595

56. putative xanthine dehydrogenase (ENZRXN3EM_437)
   H2O + NAD+ + xanthine -> H+ + NADH + urate  (cytoplasm)
   Genes: PFLU4592

57. putative uricase (MVRXN_262)
   O2 + urate -> H2O2 + S-allantoin + CO2  (cytoplasm)
   Genes: PFLU4360

58. allantoinase (ENZRXN3EM_1582)
   H2O + S-allantoin -> allantoate  (cytoplasm)
   Genes: PFLU4359

59. putative allantoicase (ENZRXN3EM_1368)
   H2O + allantoate -> urea + (S)-ureidoglycolate  (cytoplasm)
   Genes: PFLU4361

60. urease (ENZRXN3EM_932)
   H2O + urea -> 2 ammonia + CO2  (cytoplasm)
   Genes: PFLU0563 and PFLU0562 and PFLU0561 and PFLU0578 and PFLU0579 and PFLU0582 and PFLU0583

61. putative arginase (ENZRXN3EM_1257)
   H2O + canavanine <-> L-canaline + urea  (cytoplasm)
   Genes: PFLU3261

62. ornithine carbamoyltransferase, catabolic__ornithine carbamoyltransferase (ENZRXN3EM_382__ENZRXN3EM_851)
   L-canaline + carbamoyl-phosphate <-> O-ureidohomoserine + phosphate  (cytoplasm)
   Genes: PFLU4892 or PFLU1146

63. argininosuccinate synthase (ENZRXN3EM_848)
   L-aspartate + O-ureidohomoserine + ATP -> AMP + canavaninosuccinate + diphosphate  (cytoplasm)
   Genes: PFLU1156

64. argininosuccinate lyase (ENZRXN3EM_220)
   canavaninosuccinate -> fumarate + canavanine  (cytoplasm)
   Genes: PFLU5936

65. ureidoglycolate lyase (ENZRXN3EM_1497)
   (S)-ureidoglycolate -> glyoxylate + urea  (cytoplasm)
   Genes: PFLU4362

66. 2-keto-4-hydroxyglutarate aldolase (ENZRXN3EM_1711)
   D-4-hydroxy-2-keto-glutarate <-> glyoxylate + pyruvate  (cytoplasm)
   Genes: PFLU4836

67. malate synthase G (ENZRXN3EM_266)
   glyoxylate + H2O + acetyl-CoA -> malate + CoA  (cytoplasm)
   Genes: PFLU5623

68. malate:quinone oxidoreductase__probable malate:quinone oxidoreductase (ENZRXN3EM_770__ENZRXN3EM_879)
   malate + ubiquinone-8 -> oxaloacetate + ubiquinol-8  (cytoplasm)
   Genes: PFLU1613 or PFLU0904

69. citrate synthase (ENZRXN3EM_30)
   H2O + oxaloacetate + acetyl-CoA -> citrate + CoA  (cytoplasm)
   Genes: PFLU1815

70. aconitate hydratase__aconitate hydrase B__aconitate hydratase 1 (ENZRXN3EM_428__ENZRXN3EM_580__ENZRXN3EM_780)
   citrate <-> H2O + cis-aconitate  (cytoplasm)
   Genes: PFLU4630 or PFLU3489 or PFLU1542

71. aconitate hydratase__aconitate hydrase B__aconitate hydratase 1 (ENZRXN3EM_429__ENZRXN3EM_58_ENZRXN3EM_781)
   H2O + cis-aconitate <-> isocitrate  (cytoplasm)
   Genes: PFLU4630 or PFLU3489 or PFLU1542

72. isocitrate lyase (ENZRXN3EM_556)
   isocitrate -> glyoxylate + succinate  (cytoplasm)
   Genes: PFLU3817

73. glyoxylate carboligase (ENZRXN3EM_743)
   2 glyoxylate -> tartronate semialdehyde + CO2  (cytoplasm)
   Genes: PFLU1803

74. 2-hydroxy-3-oxopropionate reductase (ENZRXN3EM_745)
   glycerate + NAD+ <-> H+ + NADH + tartronate semialdehyde  (cytoplasm)
   Genes: PFLU1801

75. hydroxypyruvate isomerase (ENZRXN3EM_744)
   hydroxypyruvate <-> tartronate semialdehyde  (cytoplasm)
   Genes: PFLU1802

76. alpha;-dehydro-beta;-deoxy-D-glucarate aldolase (ENZRXN3EM_1533)
   5-keto-4-deoxy-D-glucarate <-> pyruvate + tartronate semialdehyde  (cytoplasm)
   Genes: PFLU3276

77. 1-deoxy-D-xylulose-5-phosphate synthase (ENZRXN3EM_297)
   pyruvate + D-glyceraldehyde-3-phosphate -> 1-deoxy-D-xylulose 5-phosphate + CO2  (cytoplasm)
   Genes: PFLU5462

78. 1-deoxy-D-xylulose 5-phosphate reductoisomerase (ENZRXN3EM_830)
   H+ + 1-deoxy-D-xylulose 5-phosphate + NADPH -> NADP+ + 2-C-methyl-D-erythritol-4-phosphate  (cytoplasm)
   Genes: PFLU1276

79. 2-C-methyl-D-erythritol 4-phosphate cytidylyltransferase (ENZRXN3EM_820)
   2-C-methyl-D-erythritol-4-phosphate + CTP -> 4-(cytidine 5'-diphospho)-2-C-methyl-D-erythritol + diphosphate  (cytoplasm)
   Genes: PFLU1293

80. 4-diphosphocytidyl-2-C-methyl-D-erythritol kinase (ENZRXN3EM_915)
   4-(cytidine 5'-diphospho)-2-C-methyl-D-erythritol + ATP -> 2-phospho-4-(cytidine 5'-diphospho)-2-C-methyl-D-erythritol + ADP  (cytoplasm)
   Genes: PFLU0733

81. 2-C-methyl-D-erythritol 2,4-cyclodiphosphate synthase (ENZRXN3EM_818)
   2-phospho-4-(cytidine 5'-diphospho)-2-C-methyl-D-erythritol -> 2-C-methyl-D-erythritol-2,4-cyclodiphosphate + CMP  (cytoplasm)
   Genes: PFLU1297

82. 1-hydroxy-2-methyl-2-(E)-butenyl 4-diphosphate synthase (ENZRXN3EM_1424)
   2-C-methyl-D-erythritol-2,4-cyclodiphosphate -> H2O + 1-hydroxy-2-methyl-2-(E)-butenyl 4-diphosphate  (cytoplasm)

83. 4-hydroxy-3-methylbut-2-enyl diphosphate reductase (ENZRXN3EM_903)
   H+ + 1-hydroxy-2-methyl-2-(E)-butenyl 4-diphosphate + NADPH -> H2O + NADP+ + dimethylallyl-PP  (cytoplasm)
   Genes: PFLU0771

84. geranyl diphosphate synthase (ENZRXN3EM_1562)
   Delta3-isopentenyl-PP + dimethylallyl-PP -> geranyl-PP + diphosphate  (cytoplasm)
   Genes: PFLU5461

85. geranyltranstransferase (ENZRXN3EM_298)
   geranyl-PP + Delta3-isopentenyl-PP -> trans, trans-farnesyl diphosphate + diphosphate  (cytoplasm)
   Genes: PFLU5461

86. undecaprenyl pyrophosphate synthetase (MVRXN_284)
   trans, trans-farnesyl diphosphate + 8 Delta3-isopentenyl-PP -> undecaprenyl diphosphate + 8 diphosphate  (cytoplasm)
   Genes: PFLU1274

87. undecaprenyl-diphosphatase (MVRXN_67)
   H2O + undecaprenyl diphosphate -> H+ + phosphate + undecaprenyl phosphate  (cytoplasm)
   Genes: PFLU2809

88. phospho-N-acetylmuramoyl-pentapeptide-transferase (meso-2,6-diaminopimelate) (MVRXN_63)
   UDP-N-acetylmuramoyl-L-alanyl-D-glutamyl-meso-2,6-diaminopimeloyl-D-alanyl-D-alanine + undecaprenyl phosphate -> Undecaprenyl-diphospho-N-acetylmuramoyl-L-alanyl-D-glutamyl-meso-2,6-diaminopimeloyl-D-alanyl-D-alanine + UMP  (cytoplasm)
   Genes: PFLU0944

89. UDP-N-acetylglucosamine-N-acetylmuramyl-(pentapeptide)pyrophosphoryl-undecaprenol N-acetylglucosamine transferase (MVRXN_66)
   Undecaprenyl-diphospho-N-acetylmuramoyl-L-alanyl-D-glutamyl-meso-2,6-diaminopimeloyl-D-alanyl-D-alanine + UDP-N-acetyl-D-glucosamine -> H+ + UDP + Undecaprenyl-diphospho-N-acetylmuramoyl-(N-acetylglucosamine)-L-ala-D-glu-meso-2,6-diaminopimeloyl-D-ala-D-ala  (cytoplasm)
   Genes: PFLU0947

90. Peptidoglycan subunit synthesis P.putida KT2440 (MVRXN_64)
   Undecaprenyl-diphospho-N-acetylmuramoyl-(N-acetylglucosamine)-L-ala-D-glu-meso-2,6-diaminopimeloyl-D-ala-D-ala -> H+ + Peptidoglycan subunit of P.putida KT2440 + undecaprenyl diphosphate  (cytoplasm)
   Genes: PFLU5223

91. Biomass equation (BIOMASSRXN)
   FAD + 0.582 glycine + 0.203 GTP + 0.0005 heme o + 0.488 L-alanine + 0.281 L-arginine + 0.229 L-asparagine + 0.229 L-aspartate + 0.087 L-cysteine + 0.25 L-glutamate + 0.25 L-glutamine + 0.09 L-histidine + 0.276 L-isoleucine + 0.428 L-leucine + 0.326 L-lysine + 0.146 L-methionine + 0.176 L-phenylalanine + 0.21 L-proline + 0.18759 L-serine + 0.241 L-threonine + 0.054 L-tryptophan + 0.131 L-tyrosine + 0.402 L-valine + 0.00215 NAD+ + 0.0005 phosphatidylethanolamine (dioctadec-11-enoyl, n-C18:1) + NADH + 0.00013 NADP+ + 0.0004 NADPH + 0.032027 putrescine + 0.0005 siroheme + succinyl-CoA + 0.0005 cardiolipin (tetradodecanoyl, n-C12:0) + 0.0005 phosphatidylethanolamine (dioctadecanoyl, n-C18:0) + 0.0005 cardiolipin (tetrahexadecanoyl, n-C16:0) + 0.0005 cardiolipin (tetrahexadec-9-enoyl, n-C16:1) + 0.0005 cardiolipin (tetraoctadecanoyl, n-C18:0) + 0.0005 cardiolipin (tetraoctadec-11-enoyl, n-C18:1) + 0.0005 Phosphatidylglycerol (didodecanoyl, n-C12:0) + 0.0005 cyclopropane phosphatidylethanolamine (dihexadec-9,10-cyclo-anoyl, n-C16:0 cyclo) + 0.0005 cyclopropane phosphatidylethanolamine (dioctadec-11,12-cyclo-anoyl, n-C18:0 cyclo) + 0.0005 cyclopropane phosphatidylglycerol (dihexadec-9,10-cyclo-anoyl, n-C16:0 cyclo) + 0.0005 cyclopropane phosphatidylglycerol (dioctadec-11,12-cyclo-anoyl, n-C18:0 cyclo) + 0.028 Peptidoglycan subunit of P.putida KT2440 + 0.0005 Phosphatidylglycerol (dihexadecanoyl, n-C16:0) + 0.0005 phosphatidylethanolamine (didodecanoyl, n-C12:0) + 0.0005 phosphatidylethanolamine (dihexadecanoyl, n-C16:0) + 0.0005 phosphatidylethanolamine (dihexadec-9enoyl, n-C16:1) + 0.003 UDP-D-glucose + 0.136 UTP + 0.0005 Phosphatidylglycerol (dioctadecanoyl, n-C18:0) + 0.05 5-methyl-THF + acetyl-CoA + 0.001 AMP + 0.171 ATP + CoA + 0.126 CTP + 0.0247 dATP + 0.0254 dCTP + 0.0254 dGTP + 0.0247 dTTP -> 45.5604 H+ + BIOMASS + 0.7302 diphosphate  (cytoplasm)

92. undecaprenyl pyrophosphate synthetase (ENZRXN3EM_833)
   trans, trans-farnesyl diphosphate + Delta3-isopentenyl-PP -> 2-cis,6-trans,10-trans-geranylgeranyl diphosphate + diphosphate  (cytoplasm)
   Genes: PFLU1274

93. putative protoheme IX farnesyltransferase (ENZRXN3EM_1028)
   H2O + protoheme IX + trans, trans-farnesyl diphosphate -> heme o + diphosphate  (cytoplasm)
   Genes: PFLU0066

94. 4-hydroxy-3-methylbut-2-enyl diphosphate reductase (ENZRXN3EM_902)
   H+ + 1-hydroxy-2-methyl-2-(E)-butenyl 4-diphosphate + NADPH -> H2O + NADP+ + Delta3-isopentenyl-PP  (cytoplasm)
   Genes: PFLU0771

95. undecaprenyl pyrophosphate synthetase (ENZRXN3EM_832)
   Delta3-isopentenyl-PP + di-trans,poly-cis-decaprenyl diphosphate -> diphosphate + di-trans,poly-cis-undecaprenyl diphosphate  (cytoplasm)
   Genes: PFLU1274

96. 4-hydroxy-3-methylbut-2-enyl diphosphate reductase (ENZRXN3EM_901)
   H2O + NADP+ + Delta3-isopentenyl-PP <-> H+ + NADPH + (E)-4-hydroxy-3-methylbut 2-en-1-yl diphosphate  (cytoplasm)
   Genes: PFLU0771

97. PdxJ; pyridoxal phosphate biosynthetic protein (ENZRXN3EM_125)
   1-amino-propan-2-one-3-phosphate + 1-deoxy-D-xylulose 5-phosphate -> 2 H2O + phosphate + pyridoxine-5'-phosphate  (cytoplasm)
   Genes: PFLU1063

98. Pyridoxine 5-phosphate phosphatase (MVRXN_220)
   H2O + pyridoxine-5'-phosphate -> phosphate + pyridoxine  (cytoplasm)
   Genes: PFLU0385

99. pyridoxamine kinase (MVRXN_288)
   pyridoxine + ATP -> pyridoxine-5'-phosphate + ADP  (cytoplasm)
   Genes: PFLU6081

100. pyridoxamine 5'-phosphate oxidase (ENZRXN3EM_814)
   O2 + pyridoxine-5'-phosphate -> H2O2 + pyridoxal 5'-phosphate  (cytoplasm)
   Genes: PFLU1328

101. Pyridoxal 5-phosphate phosphatase (MVRXN_221)
   H2O + pyridoxal 5'-phosphate -> phosphate + pyridoxal  (cytoplasm)
   Genes: PFLU0385

102. pyridoxamine kinase (ENZRXN3EM_190)
   pyridoxal + ATP -> pyridoxal 5'-phosphate + ADP  (cytoplasm)
   Genes: PFLU6081

103. Thiazole synthase (ENZRXN3EM_102)
   1-deoxy-D-xylulose 5-phosphate + L-tyrosine + a ThiS-ThiF acyl-disulfide + a ThiS persulfide <-> a ThiF protein + a ThiS sulfur-carrier protein + 4-hydroxybenzyl alcohol + 4-methyl-5-(beta-hydroxyethyl)thiazole phosphate  (cytoplasm)
   Genes: PFLU5773 and PFLU0349 and PFLU5774

104. ThiE; thiamine biosynthesis-related protein (ENZRXN3EM_105)
   4-amino-5-hydroxymethyl-2-methylpyrimidine-pyrophosphate + 4-methyl-5-(beta-hydroxyethyl)thiazole phosphate -> thiamine-phosphate + diphosphate  (cytoplasm)
   Genes: PFLU5400

105. thiamine-monophosphate kinase (ENZRXN3EM_295)
   thiamine-phosphate + ATP <-> thiamine diphosphate + ADP  (cytoplasm)
   Genes: PFLU5468

106. phosphoenolpyruvate-protein phosphotransferase (ENZRXN3EM_234)
   phosphoenolpyruvate + a protein-histidine <-> pyruvate + a protein-Ntau-phospho-L-histidine  (cytoplasm)
   Genes: PFLU5819

107. putative dihydrodipicolinate synthase__putative dihydrodipicolinate synthase__putative dihydrodipicolinate synthase__dihydrodipicolinate synthase (ENZRXN3EM_1100__ENZRXN3EM_1130__ENZRXN3EM_1283__ENZRXN3EM_786)
   L-aspartate-semialdehyde + pyruvate -> 2 H2O + L-2,3-dihydrodipicolinate  (cytoplasm)
   Genes: PFLU1408 or PFLU1939 or PFLU3405 or PFLU1477

108. dihydrodipicolinate reductase (ENZRXN3EM_315)
   H+ + L-2,3-dihydrodipicolinate + NADPH -> NADP+ + tetrahydrodipicolinate  (cytoplasm)
   Genes: PFLU5267

109. DapD; tetrahydrodipicolinate succinylase (ENZRXN3EM_47)
   H2O + succinyl-CoA + tetrahydrodipicolinate -> N-succinyl-2-amino-6-ketopimelate + CoA  (cytoplasm)
   Genes: PFLU1264

110. N-succinyldiaminopimelate-aminotransferase N-succinyldiaminopimelate-aminotransferase (ENZRXN3EM_3926__ENZRXN3EM_3928)
   alpha-ketoglutarate + N-succinyl-L,L-2,6-diaminopimelate <-> L-glutamate + N-succinyl-2-amino-6-ketopimelate  (cytoplasm)
   Genes: PFLU4758 or PFLU1624

111. putative branched-chain-amino-acid aminotransferase (ENZRXN3EM_507)
   L-valine + alpha-ketoglutarate <-> L-glutamate + 2-keto-isovalerate  (cytoplasm)
   Genes: PFLU3968

112. NADP-specific glutamate dehydrogenase (ENZRXN3EM_314)
   H2O + L-glutamate + NADP+ <-> H+ + NADPH + alpha-ketoglutarate + ammonia  (cytoplasm)
   Genes: PFLU5326

113. glutamate synthase__glutamate synthase__putative glutamate synthase (ENZRXN3EM_1172__ENZRXN3EM_957__ENZRXN3EM_1078)
   H+ + L-glutamine + NADPH + alpha-ketoglutarate -> 2 L-glutamate + NADP+  (cytoplasm)
   Genes: (PFLU2325 and PFLU2326) or (PFLU0415 and PFLU0414) or PFLU1107

114. phosphoserine aminotransferase (ENZRXN3EM_761)
   alpha-ketoglutarate + 3-phospho-serine <-> L-glutamate + 3-phospho-hydroxypyruvate  (cytoplasm)
   Genes: PFLU1644

115. putative 4-aminobutyrate aminotransferase__putative 4-aminobutyrate aminotransferase (ENZRXN3EM_1326__ENZRXN3EM_1431)
   alpha-ketoglutarate + beta-alanine <-> L-glutamate + malonate semialdehyde  (cytoplasm)
   Genes: PFLU4036 or PFLU5130

116. putative diaminobutyrate--2-oxoglutarate transaminase__putative diaminobutyrate--2-oxoglutarate aminotransferase__diaminobutyrate--2-oxoglutarate aminotransferase (ENZRXN3EM_1152__ENZRXN3EM_1255__ENZRXN3EM_455)
   L-2,4-diaminobutanoate + alpha-ketoglutarate <-> L-aspartate-semialdehyde + L-glutamate  (cytoplasm)
   Genes: PFLU2198 or PFLU3217 or PFLU4378

117. putative aspartate-semialdehyde dehydrogenase__aspartate-semialdehyde dehydrogenase (ENZRXN3EM_1342__ENZRXN3EM_476)
   L-aspartate-semialdehyde + NADP+ + phosphate <-> H+ + L-aspartyl-4-phosphate + NADPH  (cytoplasm)
   Genes: PFLU4191 or PFLU4192

118. aspartokinase (ENZRXN3EM_406)
   L-aspartate + ATP <-> L-aspartyl-4-phosphate + ADP  (cytoplasm)
   Genes: PFLU4747

119. putative homoserine dehydrogenase__homoserine dehydrogenase (ENZRXN3EM_1142__ENZRXN3EM_365)
   homoserine + NADP+ <-> H+ + L-aspartate-semialdehyde + NADPH  (cytoplasm)
   Genes: PFLU2011 or PFLU5006

120. Carboxynorspermidine dehydrogenase (MVRXN_292)
   L-aspartate-semialdehyde + putrescine -> carboxynorspermidine  (cytoplasm)
   Genes: PFLU3580

121. Carboxynorspermidine decarboxylase (MVRXN_293)
   carboxynorspermidine -> spermidine + CO2  (cytoplasm)
   Genes: PFLU3579

122. amino-acid acetyltransferase (ENZRXN3EM_229)
   L-glutamate + acetyl-CoA -> N-acetyl-L-glutamate + CoA  (cytoplasm)
   Genes: PFLU5862

123. arginine biosynthesis bifunctional protein ArgJ (ENZRXN3EM_372)
   L-glutamate + N-acetyl-L-ornithine <-> L-ornithine + N-acetyl-L-glutamate  (cytoplasm)
   Genes: PFLU4932

124. arginine N-succinyltransferase (ENZRXN3EM_403)
   L-ornithine + succinyl-CoA <-> N2-succinyl-L-ornithine + CoA  (cytoplasm)
   Genes: PFLU4755

125. acetylornithine/succinyldiaminopimelate aminotransferase__acetylornithine aminotransferase (ENZRXN3EM_40_ENZRXN3EM_768)
   N2-succinyl-L-ornithine + alpha-ketoglutarate <-> L-glutamate + N2-succinyl-L-glutamate 5-semialdehyde  (cytoplasm)
   Genes: PFLU4758 or PFLU1624

126. glutamate racemase (ENZRXN3EM_1565)
   L-glutamate <-> D-glutamate  (cytoplasm)
   Genes: PFLU0741

127. UDP-N-acetylmuramoylalanine--D-glutamate ligase (ENZRXN3EM_872)
   UDP-N-acetylmuramoyl-L-alanine + ATP + D-glutamate -> phosphate + UDP-N-acetylmuramoyl-L-alanyl-D-glutamate + ADP  (cytoplasm)
   Genes: PFLU0945

128. UDP-N-acetylmuramoylalanyl-D-glutamate--2,6-diaminopimelate ligase (ENZRXN3EM_876)
   meso-diaminopimelate + UDP-N-acetylmuramoyl-L-alanyl-D-glutamate + ATP -> phosphate + UDP-N-acetylmuramoyl-L-alanyl-D-glutamyl-meso-2,6-diaminoheptanedioate + ADP  (cytoplasm)
   Genes: PFLU0942

129. UDP-N-acetylmuramoyl-L-alanyl-D-glutamyl-meso-2,6-diaminopimeloyl-D-alanyl-D-alanine synthetase (MVRXN_68)
   UDP-N-acetylmuramoyl-L-alanyl-D-glutamyl-meso-2,6-diaminoheptanedioate + ATP + D-alanyl-D-alanine -> H+ + phosphate + UDP-N-acetylmuramoyl-L-alanyl-D-glutamyl-meso-2,6-diaminopimeloyl-D-alanyl-D-alanine + ADP  (cytoplasm)
   Genes: PFLU0943

130. phosphoserine aminotransferase (ENZRXN3EM_762)
   L-glutamate + 2-oxo-3-hydroxy-4-phosphobutanoate <-> alpha-ketoglutarate + 4-(phosphonooxy)-threonine  (cytoplasm)
   Genes: PFLU1644

131. 2-oxoglutarate dehydrogenase complex (MVRXN_279)
   NAD+ + alpha-ketoglutarate + CoA -> H+ + NADH + succinyl-CoA + CO2  (cytoplasm)
   Genes: PFLU1820 and PFLU1821 and PFLU1822

132. succinyl-CoA:acetoacetate-CoA transferase (ENZRXN3EM_706)
   succinyl-CoA + acetoacetate <-> succinate + acetoacetyl-CoA  (cytoplasm)
   Genes: PFLU2152 and PFLU2151

133. putative cystathionine gamma-synthase (ENZRXN3EM_593)
   succinate + cystathionine -> L-cysteine + O-succinyl-L-homoserine  (cytoplasm)
   Genes: PFLU3407

134. cysteinyl-tRNA synthetase (ENZRXN3EM_1314)
   L-cysteine + tRNAcys + ATP -> L-cysteinyl-tRNAcys + AMP + diphosphate  (cytoplasm)
   Genes: PFLU3871

135. glutamate--cysteine ligase (ENZRXN3EM_984)
   L-cysteine + L-glutamate + ATP -> L-gamma-glutamylcysteine + phosphate + ADP  (cytoplasm)
   Genes: PFLU0256

136. glutathione synthetase (ENZRXN3EM_245)
   glycine + L-gamma-glutamylcysteine + ATP -> glutathione + phosphate + ADP  (cytoplasm)
   Genes: PFLU5753

137. lactoylglutathione lyase (ENZRXN3EM_626)
   S-lactoyl-glutathione <-> glutathione + methylglyoxal  (cytoplasm)
   Genes: PFLU2991

138. putative hydroxyacylglutathione hydrolase (ENZRXN3EM_665)
   H2O + S-lactoyl-glutathione <-> glutathione + D-lactate  (cytoplasm)
   Genes: PFLU2643

139. probable D-lactate dehydrogenase (ENZRXN3EM_566)
   NAD+ + D-lactate <-> H+ + NADH + pyruvate  (cytoplasm)
   Genes: PFLU3778

140. pyruvate dehydrogenase E1 component__pyruvate dehydrogenase E1 component__pyruvate dehydrogenase E1 component (ENZRXN3EM_523__ENZRXN3EM_606__ENZRXN3EM_944)
   pyruvate + lipoate acetyltransferase N6-(lipoyl)lysine -> lipoate acetyltransferase N6-(S-acetyldihydrolipoyl)lysine + CO2  (cytoplasm)
   Genes: PFLU3920 or PFLU3193 or PFLU0460

141. dihydrolipoyllysine-residue acetyltransferase component of pyruvate dehydrogenase complex (ENZRXN3EM_945)
   lipoate acetyltransferase N6-(dihydrolipoyl)lysine + acetyl-CoA <-> lipoate acetyltransferase N6-(S-acetyldihydrolipoyl)lysine + CoA  (cytoplasm)
   Genes: PFLU0459

142. putative phosphoenolpyruvate synthase (ENZRXN3EM_431)
   H2O + pyruvate + ATP -> phosphate + phosphoenolpyruvate + AMP  (cytoplasm)
   Genes: PFLU4620

143. 2-dehydro-3-deoxyphosphooctonate aldolase (ENZRXN3EM_822)
   H2O + phosphoenolpyruvate + D-arabinose 5-phosphate -> phosphate + 3-deoxy-D-manno-octulosonate 8-P  (cytoplasm)
   Genes: PFLU1290

144. 3-deoxy-D-manno-octulosonate 8-phosphate phosphatase (ENZRXN3EM_887)
   H2O + 3-deoxy-D-manno-octulosonate 8-P -> phosphate + 3-deoxy-D-manno-octulosonate  (cytoplasm)
   Genes: PFLU0886

145. 3-deoxy-manno-octulosonate cytidylyltransferase (ENZRXN3EM_568)
   3-deoxy-D-manno-octulosonate + CTP -> CMP-3-deoxy-D-manno-octulosonate + diphosphate  (cytoplasm)
   Genes: PFLU3770

146. putative 3-phosphoshikimate 1-carboxyvinyltransferase__TyrAc+AroF; bifunctional protein (prephenate dehydrogenase + 3-phosphoshikimate 1-carboxyvinyltransferase) (ENZRXN3EM_647__ENZRXN3EM_85)
   phosphoenolpyruvate + shikimate-3-phosphate <-> phosphate + 5-enolpyruvyl-shikimate-3-phosphate  (cytoplasm)
   Genes: PFLU2774 or PFLU1647

147. chorismate synthase (ENZRXN3EM_459)
   5-enolpyruvyl-shikimate-3-phosphate -> phosphate + chorismate  (cytoplasm)
   Genes: PFLU4338

148. anthranilate synthase__anthranilate synthase (ENZRXN3EM_279__ENZRXN3EM_804)
   L-glutamine + chorismate -> L-glutamate + pyruvate + anthranilate  (cytoplasm)
   Genes: (PFLU5561 and PFLU5560) or (PFLU1385 and PFLU1384)

149. 4-aminobutyrate aminotransferase (ENZRXN3EM_990)
   alpha-ketoglutarate + (S)-3-Amino-2-methylpropanoate <-> L-glutamate + methylmalonate-semialdehyde  (cytoplasm)
   Genes: PFLU0181

150. 5-aminopentanoate:2-oxoglutarate aminotransferase (MVRXN_247)
   alpha-ketoglutarate + 5-aminopentanoate <-> L-glutamate + 5-oxopentanoate  (cytoplasm)
   Genes: PFLU0181

151. putative 4-aminobutyrate aminotransferase__putative 4-aminobutyrate aminotransferase (ENZRXN3EM_1325__ENZRXN3EM_1430)
   alpha-ketoglutarate + 4-aminobutyrate <-> L-glutamate + succinate semialdehyde  (cytoplasm)
   Genes: PFLU4036 or PFLU5130

152. para-aminobenzoate synthase component I (ENZRXN3EM_1391)
   L-glutamine + chorismate <-> L-glutamate + p-aminobenzoate + pyruvate  (cytoplasm)
   Genes: PFLU4637

153. aspartate aminotransferase__aspartate aminotransferase__aspartate aminotransferase__putative aspartate aminotransferase__aminotransferase (ENZRXN3EM_464__ENZRXN3EM_500__ENZRXN3EM_608__ENZRXN3EM_1156__ENZRXN3EM_1376)
   L-aspartate + alpha-ketoglutarate <-> L-glutamate + oxaloacetate  (cytoplasm)
   Genes: PFLU4293 or PFLU4027 or PFLU3176 or PFLU2233 or PFLU4460

154. putative glutamyl-tRNA synthetase (ENZRXN3EM_472)
   L-glutamate + tRNAglu + ATP -> L-glutamyl-tRNAglu + AMP + diphosphate  (cytoplasm)
   Genes: PFLU4207

155. glutamyl-tRNA reductase (ENZRXN3EM_914)
   H+ + NADPH + L-glutamyl-tRNAglu -> glutamate-1-semialdehyde + NADP+ + tRNAglu  (cytoplasm)
   Genes: PFLU0737

156. glutamate-1-semialdehyde 2,1-aminomutase (ENZRXN3EM_304)
   glutamate-1-semialdehyde -> 5-amino-levulinate  (cytoplasm)
   Genes: PFLU5401

157. delta-aminolevulinic acid dehydratase__delta-aminolevulinic acid dehydratase (ENZRXN3EM_223__ENZRXN3EM_709)
   2 5-amino-levulinate -> 2 H2O + porphobilinogen  (cytoplasm)
   Genes: PFLU5913 or PFLU2147

158. porphobilinogen deaminase (ENZRXN3EM_221)
   H2O + 4 porphobilinogen -> hydroxymethylbilane + 4 ammonia  (cytoplasm)
   Genes: PFLU5934

159. uroporphyrinogen-III synthase (ENZRXN3EM_222)
   hydroxymethylbilane -> H2O + uroporphyrinogen-III  (cytoplasm)
   Genes: PFLU5933

160. uroporphyrinogen decarboxylase (ENZRXN3EM_956)
   uroporphyrinogen-III -> 4 CO2 + coproporphyrinogen III  (cytoplasm)
   Genes: PFLU0416

161. coproporphyrinogen III oxidase, aerobic (ENZRXN3EM_1007)
   2 H+ + O2 + coproporphyrinogen III -> 2 H2O + protoporphyrinogen IX + 2 CO2  (cytoplasm)
   Genes: PFLU0023

162. protoporphyrinogen oxidase (aerobic) (MVRXN_69)
   1.5 O2 + protoporphyrinogen IX -> 3 H2O + protoporphyrin IX  (cytoplasm)

163. putative magnesium chelatase protein__putative magnesium chelatase protein (ENZRXN3EM_1196__ENZRXN3EM_1475)
   H2O + Mg2+ + protoporphyrin IX + ATP -> 2 H+ + Mg-protoporphyrin + phosphate + ADP  (cytoplasm)
   Genes: PFLU2671 or PFLU5956

164. ferrochelatase (ENZRXN3EM_912)
   Fe2+ + protoporphyrin IX -> 2 H+ + protoheme IX  (cytoplasm)
   Genes: PFLU0756

165. putative oxygen-independent coproporphyrinogen III oxidase__oxygen-independent coproporphyrinogen III oxidase (ENZRXN3EM_1300__ENZRXN3EM_1383)
   2 S-adenosyl-L-methionine + coproporphyrinogen III -> 2 L-methionine + protoporphyrinogen IX + 2 5'-deoxyadenosine + 2 CO2  (cytoplasm)
   Genes: PFLU3619 or PFLU4568

166. methionine gamma-lyase (ENZRXN3EM_672)
   H2O + L-methionine -> methanethiol + 2-oxobutanoate + ammonia  (cytoplasm)
   Genes: PFLU2558

167. MetZ; O-succinylhomoserine sulfhydrylase (ENZRXN3EM_73)
   methanethiol + O-acetyl-L-homoserine -> L-methionine + acetate  (cytoplasm)
   Genes: PFLU4182